Reactions with no subsystem in an organism or community that the file does not name (part 66 of 107)
Subsystem of modelKMX_EST (edkerk/pcSecYeastSpecies), a genome-scale metabolic model of an organism or community that the file does not name. It holds 17129 reactions and 738 genes.

reaction | equation | compartment | EC | gene rule | PMID
KLMA_80180 folding into c | KLMA 80180 peptide -> KLMA 80180 folding | cytoplasm | - | - | -
KLMA_80180 Misfolding | KLMA 80180 folding -> KLMA 80180 misfolding | cytoplasm | - | - | -
KLMA_80180 Misfolding | KLMA 80180 misfolding -> KLMA 80180 subunit | cytoplasm | - | - | -
r_KLMA_80180_subunit_degradation | 721 ATP + 721 H2O + KLMA 80180 subunit -> 721 H+ + 721 ADP + 721 phosphate + 48 L-glycine + 25 L-serine + 42 L-glutamate + 15 L-glutamine + 39 L-aspartate + 32 L-alanine + 22 L-asparagine + 19 L-arginine + 36 L-threonine + 3 L-cysteine + 12 L-tryptophan + 15 L-methionine + 49 L-leucine + 19 L-valine + 34 L-isoleucine + 41 L-lysine + 35 L-proline + 13 L-histidine + 29 L-phenylalanine + 28 L-tyrosine | cytoplasm | - | - | -
KLMA_80185 signal peptide recognition | KLMA 80185 peptide -> KLMA 80185 translocate 1 | cytoplasm | - | - | -
KLMA_80185 signal peptide recognition | KLMA 80185 translocate 1 -> KLMA 80185 translocate 2 | cytoplasm | - | - | -
Biding of KLMA_80185-SRPC-SRC to the translocator SEC61C SRCPC and SRC dissociation | 2 H2O + 2 GTP + KLMA 80185 translocate 2 -> H+ + 2 phosphate + 2 GDP + KLMA 80185 translocate 3 | cytoplasm | - | - | -
Biding of KLMA_80185-SRPC-SRC to the translocator SEC61C alternative SRCPC and SRC dissociation | 2 H2O + 2 GTP + KLMA 80185 translocate 2 -> H+ + 2 phosphate + 2 GDP + KLMA 80185 translocate 3 | cytoplasm | - | - | -
KLMA_80197 signal peptide recognition | KLMA 80197 peptide -> KLMA 80197 translocate 1 | cytoplasm | - | - | -
KLMA_80197 signal peptide recognition | KLMA 80197 translocate 1 -> KLMA 80197 translocate 2 | cytoplasm | - | - | -
Biding of KLMA_80197-SRPC-SRC to the translocator SEC61C SRCPC and SRC dissociation | 2 H2O + 2 GTP + KLMA 80197 translocate 2 -> H+ + 2 phosphate + 2 GDP + KLMA 80197 translocate 3 | cytoplasm | - | - | -
Biding of KLMA_80197-SRPC-SRC to the translocator SEC61C alternative SRCPC and SRC dissociation | 2 H2O + 2 GTP + KLMA 80197 translocate 2 -> H+ + 2 phosphate + 2 GDP + KLMA 80197 translocate 3 | cytoplasm | - | - | -
KLMA_80200 folding into c | KLMA 80200 peptide -> KLMA 80200 folding | cytoplasm | - | - | -
KLMA_80200 Misfolding | KLMA 80200 folding -> KLMA 80200 misfolding | cytoplasm | - | - | -
KLMA_80200 Misfolding | KLMA 80200 misfolding -> KLMA 80200 subunit | cytoplasm | - | - | -
r_KLMA_80200_subunit_degradation | 721 ATP + 721 H2O + KLMA 80200 subunit -> 721 H+ + 721 ADP + 721 phosphate + 48 L-glycine + 25 L-serine + 42 L-glutamate + 15 L-glutamine + 39 L-aspartate + 32 L-alanine + 22 L-asparagine + 19 L-arginine + 36 L-threonine + 3 L-cysteine + 12 L-tryptophan + 15 L-methionine + 49 L-leucine + 19 L-valine + 34 L-isoleucine + 41 L-lysine + 35 L-proline + 13 L-histidine + 29 L-phenylalanine + 28 L-tyrosine | cytoplasm | - | - | -
KLMA_80204 signal peptide recognition | KLMA 80204 peptide -> KLMA 80204 translocate 1 | cytoplasm | - | - | -
KLMA_80204 signal peptide recognition | KLMA 80204 translocate 1 -> KLMA 80204 translocate 2 | cytoplasm | - | - | -
Biding of KLMA_80204-SRPC-SRC to the translocator SEC61C SRCPC and SRC dissociation | 2 H2O + 2 GTP + KLMA 80204 translocate 2 -> H+ + 2 phosphate + 2 GDP + KLMA 80204 translocate 3 | cytoplasm | - | - | -
Biding of KLMA_80204-SRPC-SRC to the translocator SEC61C alternative SRCPC and SRC dissociation | 2 H2O + 2 GTP + KLMA 80204 translocate 2 -> H+ + 2 phosphate + 2 GDP + KLMA 80204 translocate 3 | cytoplasm | - | - | -
KLMA_80208_Post_translation_PSTA_sec_RAC_complex | KLMA 80208 peptide -> KLMA 80208 translocate 1 | cytoplasm | - | - | -
KLMA_80208_Post_translation_PSTA_sec_Ssa1_Ydj1_Snl1_complex | ATP + H2O + KLMA 80208 translocate 1 -> H+ + ADP + phosphate + KLMA 80208 translocate 2 | cytoplasm | - | - | -
KLMA_80208_Post_translation_PSTA_sec_SEC61SEC63C_complex | KLMA 80208 translocate 2 -> KLMA 80208 translocate 3 | cytoplasm | - | - | -
KLMA_80225 signal peptide recognition | KLMA 80225 peptide -> KLMA 80225 translocate 1 | cytoplasm | - | - | -
KLMA_80225 signal peptide recognition | KLMA 80225 translocate 1 -> KLMA 80225 translocate 2 | cytoplasm | - | - | -
Biding of KLMA_80225-SRPC-SRC to the translocator SEC61C SRCPC and SRC dissociation | 2 H2O + 2 GTP + KLMA 80225 translocate 2 -> H+ + 2 phosphate + 2 GDP + KLMA 80225 translocate 3 | cytoplasm | - | - | -
Biding of KLMA_80225-SRPC-SRC to the translocator SEC61C alternative SRCPC and SRC dissociation | 2 H2O + 2 GTP + KLMA 80225 translocate 2 -> H+ + 2 phosphate + 2 GDP + KLMA 80225 translocate 3 | cytoplasm | - | - | -
KLMA_80229 signal peptide recognition | KLMA 80229 peptide -> KLMA 80229 translocate 1 | cytoplasm | - | - | -
KLMA_80229 signal peptide recognition | KLMA 80229 translocate 1 -> KLMA 80229 translocate 2 | cytoplasm | - | - | -
Biding of KLMA_80229-SRPC-SRC to the translocator SEC61C SRCPC and SRC dissociation | 2 H2O + 2 GTP + KLMA 80229 translocate 2 -> H+ + 2 phosphate + 2 GDP + KLMA 80229 translocate 3 | cytoplasm | - | - | -
Biding of KLMA_80229-SRPC-SRC to the translocator SEC61C alternative SRCPC and SRC dissociation | 2 H2O + 2 GTP + KLMA 80229 translocate 2 -> H+ + 2 phosphate + 2 GDP + KLMA 80229 translocate 3 | cytoplasm | - | - | -
KLMA_80235_Post_translation_PSTB_sec_Sgt2_Get4_Get5_complex | KLMA 80235 peptide -> KLMA 80235 translocate 1 | cytoplasm | - | - | -
KLMA_80235_Post_translation_PSTB_sec_Get3_complex | ATP + H2O + KLMA 80235 translocate 1 -> H+ + ADP + phosphate + KLMA 80235 translocate 2 | cytoplasm | - | - | -
KLMA_80238_Post_translation_PSTA_sec_RAC_complex | KLMA 80238 peptide -> KLMA 80238 translocate 1 | cytoplasm | - | - | -
KLMA_80238_Post_translation_PSTA_sec_Ssa1_Ydj1_Snl1_complex | ATP + H2O + KLMA 80238 translocate 1 -> H+ + ADP + phosphate + KLMA 80238 translocate 2 | cytoplasm | - | - | -
KLMA_80238_Post_translation_PSTA_sec_SEC61SEC63C_complex | KLMA 80238 translocate 2 -> KLMA 80238 translocate 3 | cytoplasm | - | - | -
KLMA_80273_Post_translation_PSTA_sec_RAC_complex | KLMA 80273 peptide -> KLMA 80273 translocate 1 | cytoplasm | - | - | -
KLMA_80273_Post_translation_PSTA_sec_Ssa1_Ydj1_Snl1_complex | ATP + H2O + KLMA 80273 translocate 1 -> H+ + ADP + phosphate + KLMA 80273 translocate 2 | cytoplasm | - | - | -
KLMA_80273_Post_translation_PSTA_sec_SEC61SEC63C_complex | KLMA 80273 translocate 2 -> KLMA 80273 translocate 3 | cytoplasm | - | - | -
KLMA_80276 signal peptide recognition | KLMA 80276 peptide -> KLMA 80276 translocate 1 | cytoplasm | - | - | -
KLMA_80276 signal peptide recognition | KLMA 80276 translocate 1 -> KLMA 80276 translocate 2 | cytoplasm | - | - | -
Biding of KLMA_80276-SRPC-SRC to the translocator SEC61C SRCPC and SRC dissociation | 2 H2O + 2 GTP + KLMA 80276 translocate 2 -> H+ + 2 phosphate + 2 GDP + KLMA 80276 translocate 3 | cytoplasm | - | - | -
Biding of KLMA_80276-SRPC-SRC to the translocator SEC61C alternative SRCPC and SRC dissociation | 2 H2O + 2 GTP + KLMA 80276 translocate 2 -> H+ + 2 phosphate + 2 GDP + KLMA 80276 translocate 3 | cytoplasm | - | - | -
KLMA_80292 signal peptide recognition | KLMA 80292 peptide -> KLMA 80292 translocate 1 | cytoplasm | - | - | -
KLMA_80292 signal peptide recognition | KLMA 80292 translocate 1 -> KLMA 80292 translocate 2 | cytoplasm | - | - | -
Biding of KLMA_80292-SRPC-SRC to the translocator SEC61C SRCPC and SRC dissociation | 2 H2O + 2 GTP + KLMA 80292 translocate 2 -> H+ + 2 phosphate + 2 GDP + KLMA 80292 translocate 3 | cytoplasm | - | - | -
Biding of KLMA_80292-SRPC-SRC to the translocator SEC61C alternative SRCPC and SRC dissociation | 2 H2O + 2 GTP + KLMA 80292 translocate 2 -> H+ + 2 phosphate + 2 GDP + KLMA 80292 translocate 3 | cytoplasm | - | - | -
KLMA_80294 folding into c | KLMA 80294 peptide -> KLMA 80294 folding | cytoplasm | - | - | -
KLMA_80294 Misfolding | KLMA 80294 folding -> KLMA 80294 misfolding | cytoplasm | - | - | -
KLMA_80294 Misfolding | KLMA 80294 misfolding -> KLMA 80294 subunit | cytoplasm | - | - | -
r_KLMA_80294_subunit_degradation | 380 ATP + 380 H2O + KLMA 80294 subunit -> 380 H+ + 380 ADP + 380 phosphate + 15 L-glycine + 23 L-serine + 24 L-glutamate + 10 L-glutamine + 20 L-aspartate + 15 L-alanine + 7 L-asparagine + 9 L-arginine + 17 L-threonine + 3 L-cysteine + 5 L-tryptophan + 8 L-methionine + 23 L-leucine + 26 L-valine + 19 L-isoleucine + 21 L-lysine + 15 L-proline + 10 L-histidine + 12 L-phenylalanine + 12 L-tyrosine | cytoplasm | - | - | -
KLMA_80299 folding into c | KLMA 80299 peptide -> KLMA 80299 folding | cytoplasm | - | - | -
KLMA_80299 Misfolding | KLMA 80299 folding -> KLMA 80299 misfolding | cytoplasm | - | - | -
KLMA_80299 Misfolding | KLMA 80299 misfolding -> KLMA 80299 subunit | cytoplasm | - | - | -
r_KLMA_80299_subunit_degradation | 1801 ATP + 1801 H2O + KLMA 80299 subunit -> 1801 H+ + 1801 ADP + 1801 phosphate + 95 L-glycine + 110 L-serine + 80 L-glutamate + 47 L-glutamine + 90 L-aspartate + 93 L-alanine + 61 L-asparagine + 61 L-arginine + 87 L-threonine + 12 L-cysteine + 16 L-tryptophan + 18 L-methionine + 142 L-leucine + 108 L-valine + 85 L-isoleucine + 85 L-lysine + 70 L-proline + 24 L-histidine + 58 L-phenylalanine + 45 L-tyrosine | cytoplasm | - | - | -
KLMA_80301 folding into c | KLMA 80301 peptide -> KLMA 80301 folding | cytoplasm | - | - | -
KLMA_80301 Misfolding | KLMA 80301 folding -> KLMA 80301 misfolding | cytoplasm | - | - | -
KLMA_80301 Misfolding | KLMA 80301 misfolding -> KLMA 80301 subunit | cytoplasm | - | - | -
r_KLMA_80301_subunit_degradation | 205 ATP + 205 H2O + KLMA 80301 subunit -> 205 H+ + 205 ADP + 205 phosphate + 11 L-glycine + 11 L-serine + 13 L-glutamate + 8 L-glutamine + 9 L-aspartate + 8 L-alanine + 7 L-asparagine + 8 L-arginine + 5 L-threonine + 4 L-cysteine + L-tryptophan + 4 L-methionine + 9 L-leucine + 11 L-valine + 6 L-isoleucine + 15 L-lysine + 6 L-proline + 5 L-histidine + 12 L-phenylalanine + 6 L-tyrosine | cytoplasm | - | - | -
KLMA_80302 folding into c | KLMA 80302 peptide -> KLMA 80302 folding | cytoplasm | - | - | -
KLMA_80302 Misfolding | KLMA 80302 folding -> KLMA 80302 misfolding | cytoplasm | - | - | -
KLMA_80302 Misfolding | KLMA 80302 misfolding -> KLMA 80302 subunit | cytoplasm | - | - | -
r_KLMA_80302_subunit_degradation | 882 ATP + 882 H2O + KLMA 80302 subunit -> 882 H+ + 882 ADP + 882 phosphate + 60 L-glycine + 52 L-serine + 42 L-glutamate + 26 L-glutamine + 35 L-aspartate + 65 L-alanine + 32 L-asparagine + 22 L-arginine + 32 L-threonine + 3 L-cysteine + 8 L-tryptophan + 5 L-methionine + 67 L-leucine + 44 L-valine + 35 L-isoleucine + 41 L-lysine + 38 L-proline + 17 L-histidine + 31 L-phenylalanine + 25 L-tyrosine | cytoplasm | - | - | -
KLMA_80306 folding into c | KLMA 80306 peptide -> KLMA 80306 folding | cytoplasm | - | - | -
KLMA_80306 Misfolding | KLMA 80306 folding -> KLMA 80306 misfolding | cytoplasm | - | - | -
KLMA_80306 Misfolding | KLMA 80306 misfolding -> KLMA 80306 subunit | cytoplasm | - | - | -
r_KLMA_80306_subunit_degradation | 456 ATP + 456 H2O + KLMA 80306 subunit -> 456 H+ + 456 ADP + 456 phosphate + 43 L-glycine + 19 L-serine + 24 L-glutamate + 9 L-glutamine + 15 L-aspartate + 38 L-alanine + 11 L-asparagine + 6 L-arginine + 15 L-threonine + 6 L-cysteine + 5 L-tryptophan + 8 L-methionine + 23 L-leucine + 36 L-valine + 22 L-isoleucine + 30 L-lysine + 15 L-proline + 6 L-histidine + 8 L-phenylalanine + 13 L-tyrosine | cytoplasm | - | - | -
KLMA_80312 folding into c | KLMA 80312 peptide -> KLMA 80312 folding | cytoplasm | - | - | -
KLMA_80312 Misfolding | KLMA 80312 folding -> KLMA 80312 misfolding | cytoplasm | - | - | -
KLMA_80312 Misfolding | KLMA 80312 misfolding -> KLMA 80312 subunit | cytoplasm | - | - | -
r_KLMA_80312_subunit_degradation | 865 ATP + 865 H2O + KLMA 80312 subunit -> 865 H+ + 865 ADP + 865 phosphate + 40 L-glycine + 39 L-serine + 67 L-glutamate + 14 L-glutamine + 40 L-aspartate + 56 L-alanine + 22 L-asparagine + 36 L-arginine + 33 L-threonine + 5 L-cysteine + 7 L-tryptophan + 15 L-methionine + 53 L-leucine + 51 L-valine + 36 L-isoleucine + 59 L-lysine + 30 L-proline + 12 L-histidine + 32 L-phenylalanine + 20 L-tyrosine | cytoplasm | - | - | -
KLMA_80317 folding into c | KLMA 80317 peptide -> KLMA 80317 folding | cytoplasm | - | - | -
KLMA_80317 Misfolding | KLMA 80317 folding -> KLMA 80317 misfolding | cytoplasm | - | - | -
KLMA_80317 Misfolding | KLMA 80317 misfolding -> KLMA 80317 subunit | cytoplasm | - | - | -
r_KLMA_80317_subunit_degradation | 656 ATP + 656 H2O + KLMA 80317 subunit -> 656 H+ + 656 ADP + 656 phosphate + 35 L-glycine + 41 L-serine + 40 L-glutamate + 19 L-glutamine + 20 L-aspartate + 27 L-alanine + 28 L-asparagine + 18 L-arginine + 20 L-threonine + 5 L-cysteine + 10 L-tryptophan + 9 L-methionine + 47 L-leucine + 42 L-valine + 35 L-isoleucine + 31 L-lysine + 20 L-proline + 14 L-histidine + 24 L-phenylalanine + 21 L-tyrosine | cytoplasm | - | - | -
KLMA_80318 folding into c | KLMA 80318 peptide -> KLMA 80318 folding | cytoplasm | - | - | -
KLMA_80318 Misfolding | KLMA 80318 folding -> KLMA 80318 misfolding | cytoplasm | - | - | -
KLMA_80318 Misfolding | KLMA 80318 misfolding -> KLMA 80318 subunit | cytoplasm | - | - | -
r_KLMA_80318_subunit_degradation | 741 ATP + 741 H2O + KLMA 80318 subunit -> 741 H+ + 741 ADP + 741 phosphate + 40 L-glycine + 40 L-serine + 46 L-glutamate + 18 L-glutamine + 32 L-aspartate + 39 L-alanine + 26 L-asparagine + 18 L-arginine + 31 L-threonine + 3 L-cysteine + 7 L-tryptophan + 14 L-methionine + 57 L-leucine + 35 L-valine + 34 L-isoleucine + 41 L-lysine + 34 L-proline + 10 L-histidine + 20 L-phenylalanine + 26 L-tyrosine | cytoplasm | - | - | -
KLMA_80322 signal peptide recognition | KLMA 80322 peptide -> KLMA 80322 translocate 1 | cytoplasm | - | - | -
KLMA_80322 signal peptide recognition | KLMA 80322 translocate 1 -> KLMA 80322 translocate 2 | cytoplasm | - | - | -
Biding of KLMA_80322-SRPC-SRC to the translocator SEC61C SRCPC and SRC dissociation | 2 H2O + 2 GTP + KLMA 80322 translocate 2 -> H+ + 2 phosphate + 2 GDP + KLMA 80322 translocate 3 | cytoplasm | - | - | -
Biding of KLMA_80322-SRPC-SRC to the translocator SEC61C alternative SRCPC and SRC dissociation | 2 H2O + 2 GTP + KLMA 80322 translocate 2 -> H+ + 2 phosphate + 2 GDP + KLMA 80322 translocate 3 | cytoplasm | - | - | -
KLMA_80332 folding into c | KLMA 80332 peptide -> KLMA 80332 folding | cytoplasm | - | - | -
KLMA_80332 Misfolding | KLMA 80332 folding -> KLMA 80332 misfolding | cytoplasm | - | - | -
KLMA_80332 Misfolding | KLMA 80332 misfolding -> KLMA 80332 subunit | cytoplasm | - | - | -
r_KLMA_80332_subunit_degradation | 336 ATP + 336 H2O + KLMA 80332 subunit -> 336 H+ + 336 ADP + 336 phosphate + 7 L-glycine + 15 L-serine + 28 L-glutamate + 7 L-glutamine + 15 L-aspartate + 10 L-alanine + 13 L-asparagine + 13 L-arginine + 14 L-threonine + L-cysteine + L-tryptophan + 5 L-methionine + 22 L-leucine + 16 L-valine + 26 L-isoleucine + 24 L-lysine + 14 L-proline + 5 L-histidine + 14 L-phenylalanine + 10 L-tyrosine | cytoplasm | - | - | -
KLMA_80334 folding into c | KLMA 80334 peptide -> KLMA 80334 folding | cytoplasm | - | - | -
KLMA_80334 Misfolding | KLMA 80334 folding -> KLMA 80334 misfolding | cytoplasm | - | - | -
KLMA_80334 Misfolding | KLMA 80334 misfolding -> KLMA 80334 subunit | cytoplasm | - | - | -
r_KLMA_80334_subunit_degradation | 197 ATP + 197 H2O + KLMA 80334 subunit -> 197 H+ + 197 ADP + 197 phosphate + 20 L-glycine + 7 L-serine + 16 L-glutamate + 2 L-glutamine + 9 L-aspartate + 6 L-alanine + 5 L-asparagine + 6 L-arginine + 9 L-threonine + 5 L-cysteine + 2 L-tryptophan + 7 L-methionine + 11 L-leucine + 8 L-valine + 11 L-isoleucine + 11 L-lysine + 5 L-proline + 3 L-histidine + 3 L-phenylalanine + 7 L-tyrosine | cytoplasm | - | - | -
KLMA_80337_Post_translation_PSTB_sec_Sgt2_Get4_Get5_complex | KLMA 80337 peptide -> KLMA 80337 translocate 1 | cytoplasm | - | - | -
KLMA_80337_Post_translation_PSTB_sec_Get3_complex | ATP + H2O + KLMA 80337 translocate 1 -> H+ + ADP + phosphate + KLMA 80337 translocate 2 | cytoplasm | - | - | -
KLMA_80339 folding into c | KLMA 80339 peptide -> KLMA 80339 folding | cytoplasm | - | - | -
KLMA_80339 Misfolding | KLMA 80339 folding -> KLMA 80339 misfolding | cytoplasm | - | - | -
KLMA_80339 Misfolding | KLMA 80339 misfolding -> KLMA 80339 subunit | cytoplasm | - | - | -
r_KLMA_80339_subunit_degradation | 475 ATP + 475 H2O + KLMA 80339 subunit -> 475 H+ + 475 ADP + 475 phosphate + 36 L-glycine + 22 L-serine + 30 L-glutamate + 9 L-glutamine + 17 L-aspartate + 29 L-alanine + 11 L-asparagine + 12 L-arginine + 13 L-threonine + 11 L-cysteine + 4 L-tryptophan + 7 L-methionine + 29 L-leucine + 30 L-valine + 21 L-isoleucine + 29 L-lysine + 19 L-proline + 10 L-histidine + 15 L-phenylalanine + 13 L-tyrosine | cytoplasm | - | - | -
KLMA_80344 folding into c | KLMA 80344 peptide -> KLMA 80344 folding | cytoplasm | - | - | -
KLMA_80344 Misfolding | KLMA 80344 folding -> KLMA 80344 misfolding | cytoplasm | - | - | -
KLMA_80344 Misfolding | KLMA 80344 misfolding -> KLMA 80344 subunit | cytoplasm | - | - | -
r_KLMA_80344_subunit_degradation | 659 ATP + 659 H2O + KLMA 80344 subunit -> 659 H+ + 659 ADP + 659 phosphate + 30 L-glycine + 31 L-serine + 35 L-glutamate + 27 L-glutamine + 30 L-aspartate + 35 L-alanine + 17 L-asparagine + 19 L-arginine + 31 L-threonine + 7 L-cysteine + 2 L-tryptophan + 16 L-methionine + 41 L-leucine + 32 L-valine + 37 L-isoleucine + 37 L-lysine + 28 L-proline + 15 L-histidine + 18 L-phenylalanine + 20 L-tyrosine | cytoplasm | - | - | -
KLMA_80348 folding into c | KLMA 80348 peptide -> KLMA 80348 folding | cytoplasm | - | - | -
KLMA_80348 Misfolding | KLMA 80348 folding -> KLMA 80348 misfolding | cytoplasm | - | - | -
KLMA_80348 Misfolding | KLMA 80348 misfolding -> KLMA 80348 subunit | cytoplasm | - | - | -
r_KLMA_80348_subunit_degradation | 998 ATP + 998 H2O + KLMA 80348 subunit -> 998 H+ + 998 ADP + 998 phosphate + 39 L-glycine + 46 L-serine + 56 L-glutamate + 36 L-glutamine + 46 L-aspartate + 65 L-alanine + 36 L-asparagine + 34 L-arginine + 37 L-threonine + 3 L-cysteine + 10 L-tryptophan + 10 L-methionine + 68 L-leucine + 67 L-valine + 39 L-isoleucine + 60 L-lysine + 42 L-proline + 11 L-histidine + 37 L-phenylalanine + 27 L-tyrosine | cytoplasm | - | - | -
KLMA_80361 folding into c | KLMA 80361 peptide -> KLMA 80361 folding | cytoplasm | - | - | -
KLMA_80361 Misfolding | KLMA 80361 folding -> KLMA 80361 misfolding | cytoplasm | - | - | -
KLMA_80361 Misfolding | KLMA 80361 misfolding -> KLMA 80361 subunit | cytoplasm | - | - | -
r_KLMA_80361_subunit_degradation | 418 ATP + 418 H2O + KLMA 80361 subunit -> 418 H+ + 418 ADP + 418 phosphate + 17 L-glycine + 22 L-serine + 18 L-glutamate + 11 L-glutamine + 22 L-aspartate + 31 L-alanine + 17 L-asparagine + 15 L-arginine + 20 L-threonine + 6 L-cysteine + 9 L-methionine + 33 L-leucine + 21 L-valine + 30 L-isoleucine + 15 L-lysine + 10 L-proline + 12 L-histidine + 7 L-phenylalanine + 7 L-tyrosine | cytoplasm | - | - | -
KLMA_80367 folding into c | KLMA 80367 peptide -> KLMA 80367 folding | cytoplasm | - | - | -
KLMA_80367 Misfolding | KLMA 80367 folding -> KLMA 80367 misfolding | cytoplasm | - | - | -
KLMA_80367 Misfolding | KLMA 80367 misfolding -> KLMA 80367 subunit | cytoplasm | - | - | -
r_KLMA_80367_subunit_degradation | 845 ATP + 845 H2O + KLMA 80367 subunit -> 845 H+ + 845 ADP + 845 phosphate + 55 L-glycine + 42 L-serine + 54 L-glutamate + 18 L-glutamine + 45 L-aspartate + 65 L-alanine + 32 L-asparagine + 29 L-arginine + 49 L-threonine + 2 L-cysteine + L-tryptophan + 7 L-methionine + 47 L-leucine + 44 L-valine + 38 L-isoleucine + 50 L-lysine + 28 L-proline + 5 L-histidine + 28 L-phenylalanine + 12 L-tyrosine | cytoplasm | - | - | -
KLMA_80369 folding into c | KLMA 80369 peptide -> KLMA 80369 folding | cytoplasm | - | - | -
KLMA_80369 Misfolding | KLMA 80369 folding -> KLMA 80369 misfolding | cytoplasm | - | - | -
KLMA_80369 Misfolding | KLMA 80369 misfolding -> KLMA 80369 subunit | cytoplasm | - | - | -
r_KLMA_80369_subunit_degradation | 1394 ATP + 1394 H2O + KLMA 80369 subunit -> 1394 H+ + 1394 ADP + 1394 phosphate + 54 L-glycine + 61 L-serine + 85 L-glutamate + 20 L-glutamine + 75 L-aspartate + 57 L-alanine + 45 L-asparagine + 46 L-arginine + 63 L-threonine + 11 L-cysteine + 22 L-tryptophan + 17 L-methionine + 97 L-leucine + 83 L-valine + 71 L-isoleucine + 95 L-lysine + 52 L-proline + 21 L-histidine + 50 L-phenylalanine + 49 L-tyrosine | cytoplasm | - | - | -
KLMA_80379 signal peptide recognition | KLMA 80379 peptide -> KLMA 80379 translocate 1 | cytoplasm | - | - | -
KLMA_80379 signal peptide recognition | KLMA 80379 translocate 1 -> KLMA 80379 translocate 2 | cytoplasm | - | - | -
Biding of KLMA_80379-SRPC-SRC to the translocator SEC61C SRCPC and SRC dissociation | 2 H2O + 2 GTP + KLMA 80379 translocate 2 -> H+ + 2 phosphate + 2 GDP + KLMA 80379 translocate 3 | cytoplasm | - | - | -
Biding of KLMA_80379-SRPC-SRC to the translocator SEC61C alternative SRCPC and SRC dissociation | 2 H2O + 2 GTP + KLMA 80379 translocate 2 -> H+ + 2 phosphate + 2 GDP + KLMA 80379 translocate 3 | cytoplasm | - | - | -
KLMA_80389_Post_translation_PSTA_sec_RAC_complex | KLMA 80389 peptide -> KLMA 80389 translocate 1 | cytoplasm | - | - | -
KLMA_80389_Post_translation_PSTA_sec_Ssa1_Ydj1_Snl1_complex | ATP + H2O + KLMA 80389 translocate 1 -> H+ + ADP + phosphate + KLMA 80389 translocate 2 | cytoplasm | - | - | -
KLMA_80389_Post_translation_PSTA_sec_SEC61SEC63C_complex | KLMA 80389 translocate 2 -> KLMA 80389 translocate 3 | cytoplasm | - | - | -
KLMA_80406 folding into c | KLMA 80406 peptide -> KLMA 80406 folding | cytoplasm | - | - | -
KLMA_80406 Misfolding | KLMA 80406 folding -> KLMA 80406 misfolding | cytoplasm | - | - | -
KLMA_80406 Misfolding | KLMA 80406 misfolding -> KLMA 80406 subunit | cytoplasm | - | - | -
r_KLMA_80406_subunit_degradation | 496 ATP + 496 H2O + KLMA 80406 subunit -> 496 H+ + 496 ADP + 496 phosphate + 19 L-glycine + 30 L-serine + 24 L-glutamate + 14 L-glutamine + 26 L-aspartate + 29 L-alanine + 15 L-asparagine + 16 L-arginine + 23 L-threonine + 2 L-cysteine + 4 L-tryptophan + 5 L-methionine + 40 L-leucine + 26 L-valine + 24 L-isoleucine + 24 L-lysine + 15 L-proline + 15 L-histidine + 17 L-phenylalanine + 15 L-tyrosine | cytoplasm | - | - | -
KLMA_80411_Post_translation_PSTA_sec_RAC_complex | KLMA 80411 peptide -> KLMA 80411 translocate 1 | cytoplasm | - | - | -
KLMA_80411_Post_translation_PSTA_sec_Ssa1_Ydj1_Snl1_complex | ATP + H2O + KLMA 80411 translocate 1 -> H+ + ADP + phosphate + KLMA 80411 translocate 2 | cytoplasm | - | - | -
KLMA_80411_Post_translation_PSTA_sec_SEC61SEC63C_complex | KLMA 80411 translocate 2 -> KLMA 80411 translocate 3 | cytoplasm | - | - | -
KLMA_80412 folding into c | KLMA 80412 peptide -> KLMA 80412 folding | cytoplasm | - | - | -
KLMA_80412 Misfolding | KLMA 80412 folding -> KLMA 80412 misfolding | cytoplasm | - | - | -
KLMA_80412 Misfolding | KLMA 80412 misfolding -> KLMA 80412 subunit | cytoplasm | - | - | -
r_KLMA_80412_subunit_degradation | 868 ATP + 868 H2O + KLMA 80412 subunit -> 868 H+ + 868 ADP + 868 phosphate + 50 L-glycine + 56 L-serine + 45 L-glutamate + 21 L-glutamine + 38 L-aspartate + 55 L-alanine + 25 L-asparagine + 28 L-arginine + 46 L-threonine + 12 L-cysteine + 15 L-tryptophan + 15 L-methionine + 52 L-leucine + 52 L-valine + 34 L-isoleucine + 43 L-lysine + 29 L-proline + 8 L-histidine + 23 L-phenylalanine + 22 L-tyrosine | cytoplasm | - | - | -
KLMA_80415 signal peptide recognition | KLMA 80415 peptide -> KLMA 80415 translocate 1 | cytoplasm | - | - | -
KLMA_80415 signal peptide recognition | KLMA 80415 translocate 1 -> KLMA 80415 translocate 2 | cytoplasm | - | - | -
Biding of KLMA_80415-SRPC-SRC to the translocator SEC61C SRCPC and SRC dissociation | 2 H2O + 2 GTP + KLMA 80415 translocate 2 -> H+ + 2 phosphate + 2 GDP + KLMA 80415 translocate 3 | cytoplasm | - | - | -
Biding of KLMA_80415-SRPC-SRC to the translocator SEC61C alternative SRCPC and SRC dissociation | 2 H2O + 2 GTP + KLMA 80415 translocate 2 -> H+ + 2 phosphate + 2 GDP + KLMA 80415 translocate 3 | cytoplasm | - | - | -
KLMA_80416_Post_translation_PSTA_sec_RAC_complex | KLMA 80416 peptide -> KLMA 80416 translocate 1 | cytoplasm | - | - | -
KLMA_80416_Post_translation_PSTA_sec_Ssa1_Ydj1_Snl1_complex | ATP + H2O + KLMA 80416 translocate 1 -> H+ + ADP + phosphate + KLMA 80416 translocate 2 | cytoplasm | - | - | -
KLMA_80416_Post_translation_PSTA_sec_SEC61SEC63C_complex | KLMA 80416 translocate 2 -> KLMA 80416 translocate 3 | cytoplasm | - | - | -
KLMA_80427_Post_translation_PSTA_sec_RAC_complex | KLMA 80427 peptide -> KLMA 80427 translocate 1 | cytoplasm | - | - | -
KLMA_80427_Post_translation_PSTA_sec_Ssa1_Ydj1_Snl1_complex | ATP + H2O + KLMA 80427 translocate 1 -> H+ + ADP + phosphate + KLMA 80427 translocate 2 | cytoplasm | - | - | -
KLMA_80427_Post_translation_PSTA_sec_SEC61SEC63C_complex | KLMA 80427 translocate 2 -> KLMA 80427 translocate 3 | cytoplasm | - | - | -
KLMA_90002 signal peptide recognition | KLMA 90002 peptide -> KLMA 90002 translocate 1 | cytoplasm | - | - | -
KLMA_90002 signal peptide recognition | KLMA 90002 translocate 1 -> KLMA 90002 translocate 2 | cytoplasm | - | - | -
Biding of KLMA_90002-SRPC-SRC to the translocator SEC61C SRCPC and SRC dissociation | 2 H2O + 2 GTP + KLMA 90002 translocate 2 -> H+ + 2 phosphate + 2 GDP + KLMA 90002 translocate 3 | cytoplasm | - | - | -
Biding of KLMA_90002-SRPC-SRC to the translocator SEC61C alternative SRCPC and SRC dissociation | 2 H2O + 2 GTP + KLMA 90002 translocate 2 -> H+ + 2 phosphate + 2 GDP + KLMA 90002 translocate 3 | cytoplasm | - | - | -
KLMA_90003 signal peptide recognition | KLMA 90003 peptide -> KLMA 90003 translocate 1 | cytoplasm | - | - | -
KLMA_90003 signal peptide recognition | KLMA 90003 translocate 1 -> KLMA 90003 translocate 2 | cytoplasm | - | - | -
Biding of KLMA_90003-SRPC-SRC to the translocator SEC61C SRCPC and SRC dissociation | 2 H2O + 2 GTP + KLMA 90003 translocate 2 -> H+ + 2 phosphate + 2 GDP + KLMA 90003 translocate 3 | cytoplasm | - | - | -
Biding of KLMA_90003-SRPC-SRC to the translocator SEC61C alternative SRCPC and SRC dissociation | 2 H2O + 2 GTP + KLMA 90003 translocate 2 -> H+ + 2 phosphate + 2 GDP + KLMA 90003 translocate 3 | cytoplasm | - | - | -
KLMA_90009 signal peptide recognition | KLMA 90009 peptide -> KLMA 90009 translocate 1 | cytoplasm | - | - | -
KLMA_90009 signal peptide recognition | KLMA 90009 translocate 1 -> KLMA 90009 translocate 2 | cytoplasm | - | - | -
Biding of KLMA_90009-SRPC-SRC to the translocator SEC61C SRCPC and SRC dissociation | 2 H2O + 2 GTP + KLMA 90009 translocate 2 -> H+ + 2 phosphate + 2 GDP + KLMA 90009 translocate 3 | cytoplasm | - | - | -
Biding of KLMA_90009-SRPC-SRC to the translocator SEC61C alternative SRCPC and SRC dissociation | 2 H2O + 2 GTP + KLMA 90009 translocate 2 -> H+ + 2 phosphate + 2 GDP + KLMA 90009 translocate 3 | cytoplasm | - | - | -
KLMA_90010 signal peptide recognition | KLMA 90010 peptide -> KLMA 90010 translocate 1 | cytoplasm | - | - | -
KLMA_90010 signal peptide recognition | KLMA 90010 translocate 1 -> KLMA 90010 translocate 2 | cytoplasm | - | - | -
Biding of KLMA_90010-SRPC-SRC to the translocator SEC61C SRCPC and SRC dissociation | 2 H2O + 2 GTP + KLMA 90010 translocate 2 -> H+ + 2 phosphate + 2 GDP + KLMA 90010 translocate 3 | cytoplasm | - | - | -
Biding of KLMA_90010-SRPC-SRC to the translocator SEC61C alternative SRCPC and SRC dissociation | 2 H2O + 2 GTP + KLMA 90010 translocate 2 -> H+ + 2 phosphate + 2 GDP + KLMA 90010 translocate 3 | cytoplasm | - | - | -
KLMA_90011 signal peptide recognition | KLMA 90011 peptide -> KLMA 90011 translocate 1 | cytoplasm | - | - | -
KLMA_90011 signal peptide recognition | KLMA 90011 translocate 1 -> KLMA 90011 translocate 2 | cytoplasm | - | - | -
Biding of KLMA_90011-SRPC-SRC to the translocator SEC61C SRCPC and SRC dissociation | 2 H2O + 2 GTP + KLMA 90011 translocate 2 -> H+ + 2 phosphate + 2 GDP + KLMA 90011 translocate 3 | cytoplasm | - | - | -
Biding of KLMA_90011-SRPC-SRC to the translocator SEC61C alternative SRCPC and SRC dissociation | 2 H2O + 2 GTP + KLMA 90011 translocate 2 -> H+ + 2 phosphate + 2 GDP + KLMA 90011 translocate 3 | cytoplasm | - | - | -
KLMA_90012 signal peptide recognition | KLMA 90012 peptide -> KLMA 90012 translocate 1 | cytoplasm | - | - | -
KLMA_90012 signal peptide recognition | KLMA 90012 translocate 1 -> KLMA 90012 translocate 2 | cytoplasm | - | - | -
Biding of KLMA_90012-SRPC-SRC to the translocator SEC61C SRCPC and SRC dissociation | 2 H2O + 2 GTP + KLMA 90012 translocate 2 -> H+ + 2 phosphate + 2 GDP + KLMA 90012 translocate 3 | cytoplasm | - | - | -
Biding of KLMA_90012-SRPC-SRC to the translocator SEC61C alternative SRCPC and SRC dissociation | 2 H2O + 2 GTP + KLMA 90012 translocate 2 -> H+ + 2 phosphate + 2 GDP + KLMA 90012 translocate 3 | cytoplasm | - | - | -
r_KLMA_10437_peptide_translation | 741 ATP + 1482 H2O + 741 GTP + 26 Val-tRNA(Val) + 24 Ile-tRNA(Ile) + 34 Leu-tRNA(Leu) + 5 Trp-tRNA(Trp) + 5 Met-tRNA(Met) + 3 Cys-tRNA(Cys) + 6 His-tRNA(His) + 21 Tyr-tRNA(Tyr) + 19 Ala-tRNA(Ala) + 11 Asn-tRNA(Asn) + 11 Gln-tRNA(Gln) + 31 Gly-tRNA(Gly) + 29 Lys-tRNA(Lys) + 15 Phe-tRNA(Phe) + 19 Pro-tRNA(Pro) + 28 Ser-tRNA(Ser) + 20 Thr-tRNA(Thr) + 22 Asp-tRNA(Asp) + 18 s_0428 + 23 s_0748 -> 1482 H+ + 741 ADP + 1482 phosphate + 741 GDP + 26 tRNA(Val), cytoplasmic + 24 tRNA(Ile), cytoplasmic + 34 tRNA(Leu), cytoplasmic + 5 tRNA(Trp), cytoplasmic + 5 tRNA(Met), cytoplasmic + 3 tRNA(Cys), cytoplasmic + 6 tRNA(His), cytoplasmic + 21 tRNA(Tyr), cytoplasmic + 19 tRNA(Ala), cytoplasmic + 11 tRNA(Asn), cytoplasmic + 11 tRNA(Gln), cytoplasmic + 31 tRNA(Gly), cytoplasmic + 29 tRNA(Lys), cytoplasmic + 15 tRNA(Phe), cytoplasmic + 19 tRNA(Pro), cytoplasmic + 28 tRNA(Ser), cytoplasmic + 20 tRNA(Thr), cytoplasmic + 22 tRNA(Asp), cytoplasmic + KLMA 10437 peptide + 18 s_1583 + 23 s_1591 | cytoplasm | - | - | -
r_KLMA_10439_peptide_translation | 1085 ATP + 2170 H2O + 1085 GTP + 28 Val-tRNA(Val) + 33 Ile-tRNA(Ile) + 51 Leu-tRNA(Leu) + 6 Trp-tRNA(Trp) + 13 Met-tRNA(Met) + 5 Cys-tRNA(Cys) + 12 His-tRNA(His) + 25 Tyr-tRNA(Tyr) + 21 Ala-tRNA(Ala) + 38 Asn-tRNA(Asn) + 16 Gln-tRNA(Gln) + 35 Gly-tRNA(Gly) + 52 Lys-tRNA(Lys) + 29 Phe-tRNA(Phe) + 21 Pro-tRNA(Pro) + 48 Ser-tRNA(Ser) + 28 Thr-tRNA(Thr) + 28 Asp-tRNA(Asp) + 24 s_0428 + 29 s_0748 -> 2170 H+ + 1085 ADP + 2170 phosphate + 1085 GDP + 28 tRNA(Val), cytoplasmic + 33 tRNA(Ile), cytoplasmic + 51 tRNA(Leu), cytoplasmic + 6 tRNA(Trp), cytoplasmic + 13 tRNA(Met), cytoplasmic + 5 tRNA(Cys), cytoplasmic + 12 tRNA(His), cytoplasmic + 25 tRNA(Tyr), cytoplasmic + 21 tRNA(Ala), cytoplasmic + 38 tRNA(Asn), cytoplasmic + 16 tRNA(Gln), cytoplasmic + 35 tRNA(Gly), cytoplasmic + 52 tRNA(Lys), cytoplasmic + 29 tRNA(Phe), cytoplasmic + 21 tRNA(Pro), cytoplasmic + 48 tRNA(Ser), cytoplasmic + 28 tRNA(Thr), cytoplasmic + 28 tRNA(Asp), cytoplasmic + KLMA 10439 peptide + 24 s_1583 + 29 s_1591 | cytoplasm | - | - | -
r_KLMA_10458_peptide_translation | 809 ATP + 1618 H2O + 809 GTP + 22 Val-tRNA(Val) + 25 Ile-tRNA(Ile) + 27 Leu-tRNA(Leu) + 8 Trp-tRNA(Trp) + 7 Met-tRNA(Met) + 4 His-tRNA(His) + 25 Tyr-tRNA(Tyr) + 30 Ala-tRNA(Ala) + 23 Asn-tRNA(Asn) + 12 Gln-tRNA(Gln) + 33 Gly-tRNA(Gly) + 33 Lys-tRNA(Lys) + 17 Phe-tRNA(Phe) + 24 Pro-tRNA(Pro) + 17 Ser-tRNA(Ser) + 21 Thr-tRNA(Thr) + 20 Asp-tRNA(Asp) + 21 s_0428 + 35 s_0748 -> 1618 H+ + 809 ADP + 1618 phosphate + 809 GDP + 22 tRNA(Val), cytoplasmic + 25 tRNA(Ile), cytoplasmic + 27 tRNA(Leu), cytoplasmic + 8 tRNA(Trp), cytoplasmic + 7 tRNA(Met), cytoplasmic + 4 tRNA(His), cytoplasmic + 25 tRNA(Tyr), cytoplasmic + 30 tRNA(Ala), cytoplasmic + 23 tRNA(Asn), cytoplasmic + 12 tRNA(Gln), cytoplasmic + 33 tRNA(Gly), cytoplasmic + 33 tRNA(Lys), cytoplasmic + 17 tRNA(Phe), cytoplasmic + 24 tRNA(Pro), cytoplasmic + 17 tRNA(Ser), cytoplasmic + 21 tRNA(Thr), cytoplasmic + 20 tRNA(Asp), cytoplasmic + KLMA 10458 peptide + 21 s_1583 + 35 s_1591 | cytoplasm | - | - | -
r_KLMA_10462_peptide_translation | 877 ATP + 1754 H2O + 877 GTP + 32 Val-tRNA(Val) + 22 Ile-tRNA(Ile) + 45 Leu-tRNA(Leu) + 5 Trp-tRNA(Trp) + 8 Met-tRNA(Met) + Cys-tRNA(Cys) + 8 His-tRNA(His) + 11 Tyr-tRNA(Tyr) + 55 Ala-tRNA(Ala) + 22 Asn-tRNA(Asn) + 11 Gln-tRNA(Gln) + 36 Gly-tRNA(Gly) + 36 Lys-tRNA(Lys) + 13 Phe-tRNA(Phe) + 15 Pro-tRNA(Pro) + 32 Ser-tRNA(Ser) + 19 Thr-tRNA(Thr) + 26 Asp-tRNA(Asp) + 12 s_0428 + 29 s_0748 -> 1754 H+ + 877 ADP + 1754 phosphate + 877 GDP + 32 tRNA(Val), cytoplasmic + 22 tRNA(Ile), cytoplasmic + 45 tRNA(Leu), cytoplasmic + 5 tRNA(Trp), cytoplasmic + 8 tRNA(Met), cytoplasmic + tRNA(Cys), cytoplasmic + 8 tRNA(His), cytoplasmic + 11 tRNA(Tyr), cytoplasmic + 55 tRNA(Ala), cytoplasmic + 22 tRNA(Asn), cytoplasmic + 11 tRNA(Gln), cytoplasmic + 36 tRNA(Gly), cytoplasmic + 36 tRNA(Lys), cytoplasmic + 13 tRNA(Phe), cytoplasmic + 15 tRNA(Pro), cytoplasmic + 32 tRNA(Ser), cytoplasmic + 19 tRNA(Thr), cytoplasmic + 26 tRNA(Asp), cytoplasmic + KLMA 10462 peptide + 12 s_1583 + 29 s_1591 | cytoplasm | - | - | -
r_KLMA_10464_peptide_translation | 851 ATP + 1702 H2O + 851 GTP + 36 Val-tRNA(Val) + 24 Ile-tRNA(Ile) + 34 Leu-tRNA(Leu) + 10 Trp-tRNA(Trp) + 4 Met-tRNA(Met) + 4 Cys-tRNA(Cys) + 10 His-tRNA(His) + 20 Tyr-tRNA(Tyr) + 33 Ala-tRNA(Ala) + 20 Asn-tRNA(Asn) + 25 Gln-tRNA(Gln) + 28 Gly-tRNA(Gly) + 20 Lys-tRNA(Lys) + 16 Phe-tRNA(Phe) + 25 Pro-tRNA(Pro) + 26 Ser-tRNA(Ser) + 24 Thr-tRNA(Thr) + 24 Asp-tRNA(Asp) + 18 s_0428 + 24 s_0748 -> 1702 H+ + 851 ADP + 1702 phosphate + 851 GDP + 36 tRNA(Val), cytoplasmic + 24 tRNA(Ile), cytoplasmic + 34 tRNA(Leu), cytoplasmic + 10 tRNA(Trp), cytoplasmic + 4 tRNA(Met), cytoplasmic + 4 tRNA(Cys), cytoplasmic + 10 tRNA(His), cytoplasmic + 20 tRNA(Tyr), cytoplasmic + 33 tRNA(Ala), cytoplasmic + 20 tRNA(Asn), cytoplasmic + 25 tRNA(Gln), cytoplasmic + 28 tRNA(Gly), cytoplasmic + 20 tRNA(Lys), cytoplasmic + 16 tRNA(Phe), cytoplasmic + 25 tRNA(Pro), cytoplasmic + 26 tRNA(Ser), cytoplasmic + 24 tRNA(Thr), cytoplasmic + 24 tRNA(Asp), cytoplasmic + KLMA 10464 peptide + 18 s_1583 + 24 s_1591 | cytoplasm | - | - | -
r_KLMA_10468_peptide_translation | 987 ATP + 1974 H2O + 987 GTP + 30 Val-tRNA(Val) + 36 Ile-tRNA(Ile) + 44 Leu-tRNA(Leu) + 8 Trp-tRNA(Trp) + 10 Met-tRNA(Met) + 5 Cys-tRNA(Cys) + 11 His-tRNA(His) + 15 Tyr-tRNA(Tyr) + 50 Ala-tRNA(Ala) + 20 Asn-tRNA(Asn) + 15 Gln-tRNA(Gln) + 53 Gly-tRNA(Gly) + 32 Lys-tRNA(Lys) + 20 Phe-tRNA(Phe) + 21 Pro-tRNA(Pro) + 27 Ser-tRNA(Ser) + 18 Thr-tRNA(Thr) + 29 Asp-tRNA(Asp) + 20 s_0428 + 29 s_0748 -> 1974 H+ + 987 ADP + 1974 phosphate + 987 GDP + 30 tRNA(Val), cytoplasmic + 36 tRNA(Ile), cytoplasmic + 44 tRNA(Leu), cytoplasmic + 8 tRNA(Trp), cytoplasmic + 10 tRNA(Met), cytoplasmic + 5 tRNA(Cys), cytoplasmic + 11 tRNA(His), cytoplasmic + 15 tRNA(Tyr), cytoplasmic + 50 tRNA(Ala), cytoplasmic + 20 tRNA(Asn), cytoplasmic + 15 tRNA(Gln), cytoplasmic + 53 tRNA(Gly), cytoplasmic + 32 tRNA(Lys), cytoplasmic + 20 tRNA(Phe), cytoplasmic + 21 tRNA(Pro), cytoplasmic + 27 tRNA(Ser), cytoplasmic + 18 tRNA(Thr), cytoplasmic + 29 tRNA(Asp), cytoplasmic + KLMA 10468 peptide + 20 s_1583 + 29 s_1591 | cytoplasm | - | - | -
r_KLMA_10475_peptide_translation | 1019 ATP + 2038 H2O + 1019 GTP + 41 Val-tRNA(Val) + 39 Ile-tRNA(Ile) + 51 Leu-tRNA(Leu) + 9 Trp-tRNA(Trp) + 20 Met-tRNA(Met) + 15 Cys-tRNA(Cys) + 6 His-tRNA(His) + 25 Tyr-tRNA(Tyr) + 32 Ala-tRNA(Ala) + 24 Asn-tRNA(Asn) + 11 Gln-tRNA(Gln) + 42 Gly-tRNA(Gly) + 25 Lys-tRNA(Lys) + 31 Phe-tRNA(Phe) + 16 Pro-tRNA(Pro) + 43 Ser-tRNA(Ser) + 22 Thr-tRNA(Thr) + 15 Asp-tRNA(Asp) + 16 s_0428 + 26 s_0748 -> 2038 H+ + 1019 ADP + 2038 phosphate + 1019 GDP + 41 tRNA(Val), cytoplasmic + 39 tRNA(Ile), cytoplasmic + 51 tRNA(Leu), cytoplasmic + 9 tRNA(Trp), cytoplasmic + 20 tRNA(Met), cytoplasmic + 15 tRNA(Cys), cytoplasmic + 6 tRNA(His), cytoplasmic + 25 tRNA(Tyr), cytoplasmic + 32 tRNA(Ala), cytoplasmic + 24 tRNA(Asn), cytoplasmic + 11 tRNA(Gln), cytoplasmic + 42 tRNA(Gly), cytoplasmic + 25 tRNA(Lys), cytoplasmic + 31 tRNA(Phe), cytoplasmic + 16 tRNA(Pro), cytoplasmic + 43 tRNA(Ser), cytoplasmic + 22 tRNA(Thr), cytoplasmic + 15 tRNA(Asp), cytoplasmic + KLMA 10475 peptide + 16 s_1583 + 26 s_1591 | cytoplasm | - | - | -
r_KLMA_10481_peptide_translation | 833 ATP + 1666 H2O + 833 GTP + 30 Val-tRNA(Val) + 22 Ile-tRNA(Ile) + 43 Leu-tRNA(Leu) + 3 Trp-tRNA(Trp) + 12 Met-tRNA(Met) + 3 Cys-tRNA(Cys) + 8 His-tRNA(His) + 18 Tyr-tRNA(Tyr) + 17 Ala-tRNA(Ala) + 19 Asn-tRNA(Asn) + 20 Gln-tRNA(Gln) + 23 Gly-tRNA(Gly) + 20 Lys-tRNA(Lys) + 23 Phe-tRNA(Phe) + 18 Pro-tRNA(Pro) + 42 Ser-tRNA(Ser) + 21 Thr-tRNA(Thr) + 35 Asp-tRNA(Asp) + 18 s_0428 + 21 s_0748 -> 1666 H+ + 833 ADP + 1666 phosphate + 833 GDP + 30 tRNA(Val), cytoplasmic + 22 tRNA(Ile), cytoplasmic + 43 tRNA(Leu), cytoplasmic + 3 tRNA(Trp), cytoplasmic + 12 tRNA(Met), cytoplasmic + 3 tRNA(Cys), cytoplasmic + 8 tRNA(His), cytoplasmic + 18 tRNA(Tyr), cytoplasmic + 17 tRNA(Ala), cytoplasmic + 19 tRNA(Asn), cytoplasmic + 20 tRNA(Gln), cytoplasmic + 23 tRNA(Gly), cytoplasmic + 20 tRNA(Lys), cytoplasmic + 23 tRNA(Phe), cytoplasmic + 18 tRNA(Pro), cytoplasmic + 42 tRNA(Ser), cytoplasmic + 21 tRNA(Thr), cytoplasmic + 35 tRNA(Asp), cytoplasmic + KLMA 10481 peptide + 18 s_1583 + 21 s_1591 | cytoplasm | - | - | -